EMBL GEMs Thiobacimonas profunda JLT2016: Glycine, serine and threonine metabolism
Organism: Thiobacimonas profunda JLT2016
3 reactions and 3 genes.
The model file names no subsystems; reactions are grouped by the subsystem or pathway that their identifiers have in BiGG, VMH, KEGG or MetaCyc, so a group may be only a fragment of its pathway.

reaction | equation | compartment | EC | gene rule | PMID
BETALDHx: Betaine-aldehyde dehydrogenase | Betaine aldehyde + H2O + NAD+ -> Glycine betaine + 2 H+ + NADH | cytosol | 1.2.1.8 | WP_076623111.1 or WP_076625804.1 | -
GCCa: Glycine-cleavage complex | Glycine + H+ + Lipoylprotein -> CO2 + S Aminomethyldihydrolipoylprotein | cytosol | 1.4.4.2 | - | -
SER_AL: SER AL | L-Serine -> H+ + Pyruvate + Ammonia | cytosol | 4.3.1.19 | WP_076623147.1 | -